One subsystem of AGORA2 Streptococcus pneumoniae England14 9, a genome-scale metabolic model of Streptococcus pneumoniae England14 9, version 2.01: 51 reactions and 20 genes.

- N-Acetyl-beta-D-mannosaminyl-1,4-N-acetyl-D- glucosaminyldiphosphoundecaprenol + 45 CDPglycerol <=> 45 CMP + 45 H+ + Prenol-45n teichoic acid in the cytosol. CDP-glycerol polyglycerophosphate glycerophosphotransferase, no gene assigned.
- 45 D-alanine + 45 ATP + Prenol-45n teichoic acid => 45 AMP + 45 H2O + 45 Diphosphate + Prenol-45n teichoic acid-alanine substituted in the cytosol. D-alanine-polyphosphoribitol ligase, encoded by CN75_RS13330 and CN75_RS13325 and CN75_RS13320 and CN75_RS13315.
- Peptidoglycan polymer (n-1 subunits) + Prenol-45n teichoic acid-alanine substituted <=> glycerol teichoic acid (n=45), linked, D-ala substituted + Undecaprenyl phosphate in the cytosol. Teichoic acid D-alanine substituted export, no gene assigned.
- UDP-N-acetyl-alpha-D-glucosamine(2-) + Undecaprenyl phosphate => UMP + Undecaprenyl diphospho N-acetyl-glucosamine in the cytosol. UDP-N-acetylglucosamine:undecaprenylphosphate N-acetylglucosamine -1-phosphate transferase (EC 2.7.8.33), no gene assigned.
- H2O + 30 UDP-N-acetyl-D-galactosamine(2-) + 30 UDPglucose <=> minor teichoic acid (acetylgalactosamine glucose phosphate, n=30) + 30 UDP + 30 UMP in the cytosol. Minor teichoic acid synthesis (n=30), no gene assigned.
- UDP-N-acetylmuramoyl-L-alanyl-gamma-D-glutamyl-L-lysyl-D-alanyl-D-alanine + Undecaprenyl phosphate => Undecaprenyl-diphospho-N-acetylmuramoyl-L-alanyl-gamma-D-glutamyl-L-lysyl-D-alanyl-D-alanine + UMP in the cytosol. phospho-N-acetylmuramoyl-pentapeptide-transferase (gamma-glutamate) (EC 2.7.8.13), encoded by CN75_RS04705.
- Undecaprenyl-diphospho-N-acetylmuramoyl-L-alanyl-gamma-D-glutamyl-L-lysyl-D-alanyl-D-alanine + UDP-N-acetyl-alpha-D-glucosamine(2-) => H+ + Undecaprenyl-diphospho-N-acetylmuramoyl-(N-acetylglucosamine)-L-alanyl-gamma-D-glutamyl-L-lysyl-D-alanyl-D-alanine + UDP in the cytosol. UDP-N-acetylglucosamine-N-acetylmuramyl-(pentapeptide)pyrophosphoryl-undecaprenol N-acetylglucosamine transferase (EC 2.4.1.227), encoded by CN75_RS06190.
- ATP + Ammonium + Undecaprenyl-diphospho-N-acetylmuramoyl-(N-acetylglucosamine)-L-alanyl-gamma-D-glutamyl-L-lysyl-D-alanyl-D-alanine => ADP + H+ + phosphate + Undecaprenyl-diphospho-N-acetylmuramoyl-(N-acetylglucosamine)-L-alanyl-D-isoglutaminyl-L-lysyl-D-alanyl-D-alanine in the cytosol. glutamine synthetase (uaaGgla) (EC 6.3.1.2), encoded by CN75_RS05380.
- Undecaprenyl phosphate + UDP-N-acetylmuramoyl-L-alanyl-D-glutamyl-meso-2,6-diaminopimeloyl-D-alanyl-D-alanine => Undecaprenyl-diphospho-N-acetylmuramoyl-L-alanyl-D-glutamyl-meso-2,6-diaminopimeloyl-D-alanyl-D-alanine + UMP in the cytosol. phospho-N-acetylmuramoyl-pentapeptide-transferase (meso-2,6-diaminopimelate) (EC 2.7.8.13), encoded by CN75_RS04705.
- UDP-N-acetyl-alpha-D-glucosamine(2-) + Undecaprenyl-diphospho-N-acetylmuramoyl-L-alanyl-D-glutamyl-meso-2,6-diaminopimeloyl-D-alanyl-D-alanine => H+ + Undecaprenyl-diphospho-N-acetylmuramoyl-(N-acetylglucosamine)-L-ala-D-glu-meso-2,6-diaminopimeloyl-D-ala-D-ala + UDP in the cytosol. UDP-N-acetylglucosamine-N-acetylmuramyl-(pentapeptide)pyrophosphoryl-undecaprenol N-acetylglucosamine transferase (EC 2.4.1.227), encoded by CN75_RS06190.
- ATP + Ammonium + Undecaprenyl-diphospho-N-acetylmuramoyl-(N-acetylglucosamine)-L-ala-D-glu-meso-2,6-diaminopimeloyl-D-ala-D-ala => ADP + H+ + phosphate + Undecaprenyl-diphospho-N-acetylmuramoyl-(N-acetylglucosamine)-L-alanyl-D-glutaminyl-meso-2,6-diaminopimeloyl-D-alanyl-D-alanine in the cytosol. glutamine synthetase (uaagmda) (EC 6.3.1.2), encoded by CN75_RS05380.
- Peptidoglycan polymer (n-1 subunits) + H+ + Undecaprenyl-diphospho-N-acetylmuramoyl-(N-acetylglucosamine)-L-ala-D-glu-meso-2,6-diaminopimeloyl-D-ala-D-ala => Peptidoglycan polymer (n subunits) + CO2 + Undecaprenyl diphosphate in the cytosol. Peptidoglycan subunit synthesis, encoded by CN75_RS12455 or CN75_RS04825 or CN75_RS12975.
- H2O + Undecaprenyl diphosphate => H+ + phosphate + Undecaprenyl phosphate in the cytosol. undecaprenyl-diphosphatase (EC 3.6.1.27), encoded by CN75_RS05235.
- Peptidoglycan polymer (n-1 subunits) + Prenol-45n teichoic acid-glucose substituted <=> glycerol teichoic acid (n=45), linked, glucose substituted + Undecaprenyl phosphate in the cytosol. Teichoic acid glucose substituted export, no gene assigned.
- Peptidoglycan polymer (n-1 subunits) + Prenol-45n teichoic acid <=> glycerol teichoic acid (n=45), linked, unsubstituted + Undecaprenyl phosphate in the cytosol. Teichoic acid unsubstituted export, no gene assigned.
- Prenol-45n teichoic acid + 45 UDPglucose <=> 45 H+ + Prenol-45n teichoic acid-glucose substituted + 45 UDP in the cytosol. Polyglycerol-phosphate alpha-glucosyltransferase, no gene assigned.
- Acetyl-CoA + D-Glucosamine 1-phosphate => N-Acetyl-D-glucosamine 1-phosphate + CoA + H+ in the cytosol. glucosamine-1-phosphate N-acetyltransferase (EC 2.3.1.157), encoded by 1069625.3.927_5_4.peg.
- ATP + Ammonium + Undecaprenyl-diphospho-N-acetylmuramoyl-(N-acetylglucosamine)-L-alanyl-D-glutamyl-L-lysyl-D-alanyl-D-alanine => ADP + H+ + phosphate + Undecaprenyl-diphospho-N-acetylmuramoyl-(N-acetylglucosamine)-L-alanyl-D-glutaminyl-L-lysyl-D-alanyl-D-alanine in the cytosol. glutamine synthetase (uaaAgld) (EC 6.3.1.2), encoded by CN75_RS05380.
- Glycerol 3-phosphate + fa6coa,Iso-C16:0 CoA Isohexadecanoyl-CoA <=> 1-hexadecanoyl-sn-glycerol 3-phosphate + CoA in the cytosol. Hexadecanoyl(palmitoyl)-glycerol-3-phosphate O-acyltransferase, encoded by CN75_RS03400 and CN75_RS06915.
- 1,2-Diisoheptadecanoyl-sn-glycerol + UDPglucose <=> H+ + Monoglucosyl-1,2 diisoheptadecanoylglycerol + UDP in the cytosol. isoheptadecanoyl-UDP-glucosyltransferase (monoglucosyl), no gene assigned.
- Monoglucosyl-1,2 diisoheptadecanoylglycerol + UDPglucose <=> Diglucosyl-1,2 diisoheptadecanoylglycerol + H+ + UDP in the cytosol. isoheptadecanoyl-UDP-glucosyltransferase (diglucosyl), no gene assigned.
- 24 CDPglycerol + Diglucosyl-1,2 diisoheptadecanoylglycerol <=> 24 CMP + 24 H+ + Isoheptadecanoyllipoteichoic acid (n=24), linked, unsubstituted in the cytosol. isoheptadecanoyl-lipoteichoic acid synthesis (n=24), linked, unsubstituted (EC 2.7.8.12), no gene assigned.
- Isoheptadecanoyllipoteichoic acid (n=24), linked, unsubstituted + 24 UDPglucose <=> 24 H+ + Isoheptadecanoyllipoteichoic acid (n=24), linked, glucose substituted + 24 UDP in the cytosol. Isoheptadecanoyl-lipoteichoic acid synthesis n=24 linked glucose substituted, no gene assigned.
- 24 D-alanine + 24 ATP + Isoheptadecanoyllipoteichoic acid (n=24), linked, unsubstituted => 24 AMP + 24 H2O + Isoheptadecanoyllipoteichoic acid (n=24), linked, D-alanine substituted + 24 Diphosphate in the cytosol. Isoheptadecanoyl-lipoteichoic acid synthesis n=24 unlinked D-alanine substituted, encoded by CN75_RS13315.
- Isoheptadecanoyllipoteichoic acid (n=24), linked, unsubstituted + 24 UDP-N-acetyl-alpha-D-glucosamine(2-) <=> 24 H+ + Isoheptadecanoyllipoteichoic acid (n=24), linked, N-acetyl-D-glucosamine + 24 UDP in the cytosol. isoheptadecanoyl-lipoteichoic acid synthesis (n=24), linked, N-acetylglucosamine substituted (EC 2.7.8.-), no gene assigned.
- D-Glucosamine 1-phosphate <=> D-Glucosamine 6-phosphate in the cytosol. phosphoglucosamine mutase (EC 5.4.2.10), encoded by 1069625.3.1467_3.peg.
- Glycerol 3-phosphate + Stearoyl-CoA (n-C18:0CoA) => 1-octadecanoyl-sn-glycerol 3-phosphate + CoA in the cytosol. Stearoyl-glycerol-3-phosphate O-acyltransferase, encoded by CN75_RS06915 and CN75_RS03400.
- 1,2-Diacyl-sn-glycerol (dioctadecanoyl, n-C18:0) + UDPglucose => H+ + Monoglucosyl-1,2 distearoylglycerol + UDP in the cytosol. Stearoyl-UDP-glucosyltransferase monoglucosyl, no gene assigned.
- Monoglucosyl-1,2 distearoylglycerol + UDPglucose => Diglucosyl-1,2 distearoylglycerol + H+ + UDP in the cytosol. Stearoyl-UDP-glucosyltransferase diglucosyl, no gene assigned.
- 24 CDPglycerol + Diglucosyl-1,2 distearoylglycerol <=> 24 CMP + 24 H+ + Stearoyllipoteichoic acid (n=24), linked, unsubstituted in the cytosol. stearoyl-lipoteichoic acid synthesis (n=24), linked, unsubstituted (EC 2.7.8.12), no gene assigned.
- Stearoyllipoteichoic acid (n=24), linked, unsubstituted + 24 UDPglucose <=> 24 H+ + Stearoyllipoteichoic acid (n=24), linked, glucose substituted + 24 UDP in the cytosol. Stearoyl-lipoteichoic acsd synthesis n=24 linked glucose substituted, no gene assigned.
- 24 D-alanine + 24 ATP + Stearoyllipoteichoic acid (n=24), linked, unsubstituted => 24 AMP + 24 H2O + 24 Diphosphate + Stearoyllipoteichoic acid (n=24), linked, D-alanine substituted in the cytosol. Stearoyl-lipoteichoic acid synthesis n=24 unlinked D-alanine substituted, encoded by CN75_RS13315.
- Stearoyllipoteichoic acid (n=24), linked, unsubstituted + 24 UDP-N-acetyl-alpha-D-glucosamine(2-) <=> 24 H+ + Stearoyllipoteichoic acid (n=24), linked, N-acetyl-D-glucosamine + 24 UDP in the cytosol. stearoyl-lipoteichoic acid synthesis (n=24), linked, N-acetylglucosamine substituted (EC 2.7.8.-), no gene assigned.
- Glycerol 3-phosphate + Tetradecanoyl-CoA (n-C14:0CoA) <=> 1-tetradecanoyl-sn-glycerol 3-phosphate + CoA in the cytosol. Tetradecanoyl-CoA(myristoyl)-glycerol-3-phosphate O-acyltransferase, encoded by CN75_RS06915 and CN75_RS03400.
- 24 CDPglycerol + Diglucosyl-1,2 dianteisoheptadecanoylglycerol <=> Anteisoheptadecanoyllipoteichoic acid (n=24), linked, unsubstituted + 24 CMP + 24 H+ in the cytosol. anteisoheptadecanoyl-lipoteichoic acid synthesis (n=24), linked, unsubstituted (EC 2.7.8.12), no gene assigned.
- Anteisoheptadecanoyllipoteichoic acid (n=24), linked, unsubstituted + 24 UDPglucose <=> Anteisoheptadecanoyllipoteichoic acid (n=24), linked, glucose substituted + 24 H+ + 24 UDP in the cytosol. Anteisoheptadecanoyl-lipoteichoic acid synthesis n=24 linked glucose substituted, no gene assigned.
- Anteisoheptadecanoyllipoteichoic acid (n=24), linked, unsubstituted + 24 D-alanine + 24 ATP => Anteisoheptadecanoyllipoteichoic acid (n=24), linked, D-alanine substituted + 24 AMP + 24 H2O + 24 Diphosphate in the cytosol. Anteisoheptadecanoyl-lipoteichoic acid synthesis n=24 unlinked D-alanine substituted, encoded by CN75_RS13315.
- Anteisoheptadecanoyllipoteichoic acid (n=24), linked, unsubstituted + 24 UDP-N-acetyl-alpha-D-glucosamine(2-) <=> Anteisoheptadecanoyllipoteichoic acid (n=24), linked, N-acetyl-D-glucosamine + 24 H+ + 24 UDP in the cytosol. anteisoheptadecanoyl-lipoteichoic acid synthesis (n=24), linked, N-acetylglucosamine substituted (EC 2.7.8.-), no gene assigned.
- 24 D-alanine + 24 ATP + Myristoyllipoteichoic acid (n=24), linked, unsubstituted => 24 AMP + 24 H2O + Myristoyllipoteichoic acid (n=24), linked, D-alanine substituted + 24 Diphosphate in the cytosol. Myristoyl-lipoteichoic acid synthesis n=24 unlinked D-alanine substituted, encoded by CN75_RS13315.
- 24 D-alanine + 24 ATP + Palmitoyllipoteichoic acid (n=24), linked, unsubstituted => 24 AMP + 24 H2O + Palmitoyllipoteichoic acid (n=24), linked, D-alanine substituted + 24 Diphosphate in the cytosol. Palmitoyl-lipoteichoic acid synthesis n=24 unlinked D-alanine substituted, encoded by CN75_RS13315.
- Anteisopentadecanoyllipoteichoic acid (n=24), linked, unsubstituted + 24 D-alanine + 24 ATP => Anteisopentadecanoyllipoteichoic acid (n=24), linked, D-alanine substituted + 24 AMP + 24 H2O + 24 Diphosphate in the cytosol. Anteisopentadecanoyl-lipoteichoic acid synthesis n=24 unlinked D-alanine substituted, encoded by CN75_RS13315.
- 24 D-alanine + 24 ATP + Isotetradecanoyllipoteichoic acid (n=24), linked, unsubstituted => 24 AMP + 24 H2O + Isotetradecanoyllipoteichoic acid (n=24), linked, D-alanine substituted + 24 Diphosphate in the cytosol. Isotetradecanoyl-lipoteichoic acid synthesis n=24 unlinked D-alanine substituted, encoded by CN75_RS13315.
- 24 D-alanine + 24 ATP + Isopentadecanoyllipoteichoic acid (n=24), linked, unsubstituted => 24 AMP + 24 H2O + Isopentadecanoyllipoteichoic acid (n=24), linked, D-alanine substituted + 24 Diphosphate in the cytosol. Isopentadecanoyl-lipoteichoic acid synthesis n=24 unlinked D-alanine substituted, encoded by CN75_RS13315.
- 24 D-alanine + 24 ATP + Isohexadecanoyllipoteichoic acid (n=24), linked, unsubstituted => 24 AMP + 24 H2O + Isohexadecanoyllipoteichoic acid (n=24), linked, D-alanine substituted + 24 Diphosphate in the cytosol. Isohexadecanoyl-lipoteichoic acid synthesis n=24 unlinked D-alanine substituted, encoded by CN75_RS13315.
- H+ + NADPH + UDP-N-acetyl-3-O-(1-carboxyvinyl)-D-glucosamine => NADP+ + UDP-N-acetylmuramate in the cytosol. UDP-N-acetylenolpyruvoylglucosamine reductase (EC 1.1.1.158), encoded by CN75_RS09370.
- L-alanine + ATP + UDP-N-acetylmuramate => ADP + H+ + phosphate + UDP-N-acetylmuramoyl-L-alanine in the cytosol. UDP-N-acetylmuramoyl-L-alanine synthetase (EC 6.3.2.8), encoded by CN75_RS10005.
- ATP + D-Glutamate + UDP-N-acetylmuramoyl-L-alanine => ADP + H+ + phosphate + UDP-N-acetylmuramoyl-L-alanyl-D-glutamate in the cytosol. UDP-N-acetylmuramoyl-L-alanyl-D-glutamate synthetase (EC 6.3.2.9), encoded by CN75_RS06185.
- meso-2,6-Diaminoheptanedioate + ATP + UDP-N-acetylmuramoyl-L-alanyl-D-glutamate => ADP + H+ + phosphate + UDP-N-acetylmuramoyl-L-alanyl-D-gamma-glutamyl-meso-2,6-diaminopimelate in the cytosol. UDP-N-acetylmuramoyl-L-alanyl-D-glutamyl-meso-2,6-diaminopimelate synthetase (EC 6.3.2.13), no gene assigned.
- D-Alanyl-D-alanine + ATP + UDP-N-acetylmuramoyl-L-alanyl-D-gamma-glutamyl-meso-2,6-diaminopimelate => ADP + H+ + phosphate + UDP-N-acetylmuramoyl-L-alanyl-D-glutamyl-meso-2,6-diaminopimeloyl-D-alanyl-D-alanine in the cytosol. UDP-N-acetylmuramoyl-L-alanyl-D-glutamyl-meso-2,6-diaminopimeloyl-D-alanyl-D-alanine synthetase (EC 6.3.2.15), no gene assigned.
- Farnesyl diphosphate + 8 Isopentenyl diphosphate => 8 Diphosphate + Undecaprenyl diphosphate in the cytosol. Undecaprenyl diphosphate synthase (EC 2.5.1.31), encoded by CN75_RS04400.
- 2-Octaprenyl-6-methoxy-1,4-benzoquinone + S-Adenosyl-L-methionine => 2-Octaprenyl-3-methyl-6-methoxy-1,4-benzoquinone + S-Adenosyl-L-homocysteine + H+ in the cytosol. URFGTT (EC 2.1.1.-), encoded by 1069625.3.1485_13.peg.

Subsystem: Cell wall biosynthesis